# Metabolic pathways - Solanum tuberosum (potato) (part 1 of 14)
KEGG pathway sot01100
Organism: Solanum tuberosum (potato) (Eukaryotes > Plants > Eudicots > Nightshade family)
Derived from the reference map by orthology, which does not show that the pathway is active here.
Class: Pathway map

[Fatty acid biosynthesis, elongation (module M00083, complete in this genome)]
1. Acetyl-[acyl-carrier protein] + Malonyl-[acyl-carrier protein] <=> Acetoacetyl-[acp]. Acetyl-[acyl-carrier protein] + Malonyl-[acyl-carrier protein] <=> Acetoacetyl-[acp] + CO2 + Acyl-carrier protein (R04355, EC 2.3.1.179). Catalysed by 3-oxoacyl-[acyl-carrier-protein] synthase II: 102585413, 102590505, 102591472, 102602451, 102602484, 102605602, 102605843.
2. Acetoacetyl-[acp] <=> (3R)-3-Hydroxybutanoyl-[acyl-carrier protein]. (3R)-3-Hydroxybutanoyl-[acyl-carrier protein] + NADP+ <=> Acetoacetyl-[acp] + NADPH + H+ (R04533, EC 1.1.1.100). Catalysed by 3-oxoacyl-[acyl-carrier protein] reductase: 102578766, 102580300, 102587664, 102591367, PPS6 (102591690).
3. (3R)-3-Hydroxybutanoyl-[acyl-carrier protein] <=> But-2-enoyl-[acyl-carrier protein]. (3R)-3-Hydroxybutanoyl-[acyl-carrier protein] <=> But-2-enoyl-[acyl-carrier protein] + H2O (R04428, EC 4.2.1.59). Catalysed by 3-hydroxyacyl-[acyl-carrier-protein] dehydratase: 102585835.
4. But-2-enoyl-[acyl-carrier protein] <=> Butyryl-[acp]. Butyryl-[acp] + NAD+ <=> But-2-enoyl-[acyl-carrier protein] + NADH + H+ (R04429, EC 1.3.1.9). Catalysed by enoyl-[acyl-carrier protein] reductase I: 102593496, 102606380. Alternatively: Butyryl-[acp] + NADP+ <=> But-2-enoyl-[acyl-carrier protein] + NADPH + H+ (R04430, EC 1.3.1.10, 1.3.1.-). Catalysed by enoyl-[acyl-carrier protein] reductase I: 102593496, 102606380; mitochondrial enoyl-[acyl-carrier protein] reductase / trans-2-enoyl-CoA reductase: 102596064, 102599768, 102601699, 102605504.
5. Butyryl-[acp] + Malonyl-[acyl-carrier protein] <=> 3-Oxohexanoyl-[acp]. Butyryl-[acp] + Malonyl-[acyl-carrier protein] <=> 3-Oxohexanoyl-[acp] + CO2 + Acyl-carrier protein (R04952, EC 2.3.1.179). Catalysed by 3-oxoacyl-[acyl-carrier-protein] synthase II: 102585413, 102590505, 102591472, 102602451, 102602484, 102605602, 102605843.
6. 3-Oxohexanoyl-[acp] <=> (3R)-3-Hydroxyhexanoyl-[acyl-carrier protein]. (3R)-3-Hydroxyhexanoyl-[acyl-carrier protein] + NADP+ <=> 3-Oxohexanoyl-[acp] + NADPH + H+ (R04953, EC 1.1.1.100). Catalysed by 3-oxoacyl-[acyl-carrier protein] reductase: 102578766, 102580300, 102587664, 102591367, PPS6.
7. (3R)-3-Hydroxyhexanoyl-[acyl-carrier protein] <=> trans-Hex-2-enoyl-[acp]. (3R)-3-Hydroxyhexanoyl-[acyl-carrier protein] <=> trans-Hex-2-enoyl-[acp] + H2O (R04954, EC 4.2.1.59). Catalysed by 3-hydroxyacyl-[acyl-carrier-protein] dehydratase: 102585835.
8. trans-Hex-2-enoyl-[acp] <=> Hexanoyl-[acp]. Hexanoyl-[acp] + NAD+ <=> trans-Hex-2-enoyl-[acp] + NADH + H+ (R04955, EC 1.3.1.9). Catalysed by enoyl-[acyl-carrier protein] reductase I: 102593496, 102606380. Alternatively: Hexanoyl-[acp] + NADP+ <=> trans-Hex-2-enoyl-[acp] + NADPH + H+ (R04956, EC 1.3.1.10, 1.3.1.-). Catalysed by enoyl-[acyl-carrier protein] reductase I: 102593496, 102606380; mitochondrial enoyl-[acyl-carrier protein] reductase / trans-2-enoyl-CoA reductase: 102596064, 102599768, 102601699, 102605504.
9. Hexanoyl-[acp] + Malonyl-[acyl-carrier protein] <=> 3-Oxooctanoyl-[acp]. Hexanoyl-[acp] + Malonyl-[acyl-carrier protein] <=> 3-Oxooctanoyl-[acp] + CO2 + Acyl-carrier protein (R04957, EC 2.3.1.179). Catalysed by 3-oxoacyl-[acyl-carrier-protein] synthase II: 102585413, 102590505, 102591472, 102602451, 102602484, 102605602, 102605843.
10. 3-Oxooctanoyl-[acp] <=> (3R)-3-Hydroxyoctanoyl-[acyl-carrier protein]. (3R)-3-Hydroxyoctanoyl-[acyl-carrier protein] + NADP+ <=> 3-Oxooctanoyl-[acp] + NADPH + H+ (R04536, EC 1.1.1.100). Catalysed by 3-oxoacyl-[acyl-carrier protein] reductase: 102578766, 102580300, 102587664, 102591367, PPS6.
11. (3R)-3-Hydroxyoctanoyl-[acyl-carrier protein] <=> trans-Oct-2-enoyl-[acp]. (3R)-3-Hydroxyoctanoyl-[acyl-carrier protein] <=> trans-Oct-2-enoyl-[acp] + H2O (R04537, EC 4.2.1.59). Catalysed by 3-hydroxyacyl-[acyl-carrier-protein] dehydratase: 102585835.
12. trans-Oct-2-enoyl-[acp] <=> Octanoyl-[acp]. Octanoyl-[acp] + NAD+ <=> trans-Oct-2-enoyl-[acp] + NADH + H+ (R04958, EC 1.3.1.9). Catalysed by enoyl-[acyl-carrier protein] reductase I: 102593496, 102606380. Alternatively: Octanoyl-[acp] + NADP+ <=> trans-Oct-2-enoyl-[acp] + NADPH + H+ (R04959, EC 1.3.1.10, 1.3.1.-). Catalysed by enoyl-[acyl-carrier protein] reductase I: 102593496, 102606380; mitochondrial enoyl-[acyl-carrier protein] reductase / trans-2-enoyl-CoA reductase: 102596064, 102599768, 102601699, 102605504.
13. Octanoyl-[acp] + Malonyl-[acyl-carrier protein] <=> 3-Oxodecanoyl-[acp]. Octanoyl-[acp] + Malonyl-[acyl-carrier protein] <=> 3-Oxodecanoyl-[acp] + CO2 + Acyl-carrier protein (R04960, EC 2.3.1.179). Catalysed by 3-oxoacyl-[acyl-carrier-protein] synthase II: 102585413, 102590505, 102591472, 102602451, 102602484, 102605602, 102605843.
14. 3-Oxodecanoyl-[acp] <=> (3R)-3-Hydroxydecanoyl-[acyl-carrier protein]. (3R)-3-Hydroxydecanoyl-[acyl-carrier protein] + NADP+ <=> 3-Oxodecanoyl-[acp] + NADPH (R04534, EC 1.1.1.100). Catalysed by 3-oxoacyl-[acyl-carrier protein] reductase: 102578766, 102580300, 102587664, 102591367, PPS6.
15. (3R)-3-Hydroxydecanoyl-[acyl-carrier protein] <=> trans-Dec-2-enoyl-[acp]. (3R)-3-Hydroxydecanoyl-[acyl-carrier protein] <=> trans-Dec-2-enoyl-[acp] + H2O (R04535, EC 4.2.1.59). Catalysed by 3-hydroxyacyl-[acyl-carrier-protein] dehydratase: 102585835.
16. trans-Dec-2-enoyl-[acp] <=> Decanoyl-[acp]. Decanoyl-[acp] + NAD+ <=> trans-Dec-2-enoyl-[acp] + NADH + H+ (R04961, EC 1.3.1.9). Catalysed by enoyl-[acyl-carrier protein] reductase I: 102593496, 102606380. Alternatively: Decanoyl-[acp] + NADP+ <=> trans-Dec-2-enoyl-[acp] + NADPH + H+ (R04962, EC 1.3.1.10, 1.3.1.-). Catalysed by enoyl-[acyl-carrier protein] reductase I: 102593496, 102606380; mitochondrial enoyl-[acyl-carrier protein] reductase / trans-2-enoyl-CoA reductase: 102596064, 102599768, 102601699, 102605504.
17. Decanoyl-[acp] + Malonyl-[acyl-carrier protein] <=> 3-Oxododecanoyl-[acp]. Decanoyl-[acp] + Malonyl-[acyl-carrier protein] <=> 3-Oxododecanoyl-[acp] + CO2 + Acyl-carrier protein (R04963, EC 2.3.1.179). Catalysed by 3-oxoacyl-[acyl-carrier-protein] synthase II: 102585413, 102590505, 102591472, 102602451, 102602484, 102605602, 102605843.
18. 3-Oxododecanoyl-[acp] <=> (3R)-3-Hydroxydodecanoyl-[acyl-carrier protein]. (3R)-3-Hydroxydodecanoyl-[acyl-carrier protein] + NADP+ <=> 3-Oxododecanoyl-[acp] + NADPH + H+ (R04964, EC 1.1.1.100). Catalysed by 3-oxoacyl-[acyl-carrier protein] reductase: 102578766, 102580300, 102587664, 102591367, PPS6.
19. (3R)-3-Hydroxydodecanoyl-[acyl-carrier protein] <=> trans-Dodec-2-enoyl-[acp]. (3R)-3-Hydroxydodecanoyl-[acyl-carrier protein] <=> trans-Dodec-2-enoyl-[acp] + H2O (R04965, EC 4.2.1.59). Catalysed by 3-hydroxyacyl-[acyl-carrier-protein] dehydratase: 102585835.
20. trans-Dodec-2-enoyl-[acp] <=> Dodecanoyl-[acyl-carrier protein]. Dodecanoyl-[acyl-carrier protein] + NAD+ <=> trans-Dodec-2-enoyl-[acp] + NADH + H+ (R04724, EC 1.3.1.9). Catalysed by enoyl-[acyl-carrier protein] reductase I: 102593496, 102606380. Alternatively: Dodecanoyl-[acyl-carrier protein] + NADP+ <=> trans-Dodec-2-enoyl-[acp] + NADPH + H+ (R04725, EC 1.3.1.10, 1.3.1.-). Catalysed by enoyl-[acyl-carrier protein] reductase I: 102593496, 102606380; mitochondrial enoyl-[acyl-carrier protein] reductase / trans-2-enoyl-CoA reductase: 102596064, 102599768, 102601699, 102605504.
21. Dodecanoyl-[acyl-carrier protein] + Malonyl-[acyl-carrier protein] <=> 3-Oxotetradecanoyl-[acp]. Dodecanoyl-[acyl-carrier protein] + Malonyl-[acyl-carrier protein] <=> 3-Oxotetradecanoyl-[acp] + CO2 + Acyl-carrier protein (R04726, EC 2.3.1.179). Catalysed by 3-oxoacyl-[acyl-carrier-protein] synthase II: 102585413, 102590505, 102591472, 102602451, 102602484, 102605602, 102605843.
22. 3-Oxotetradecanoyl-[acp] <=> (3R)-3-Hydroxytetradecanoyl-[acyl-carrier protein]. (3R)-3-Hydroxytetradecanoyl-[acyl-carrier protein] + NADP+ <=> 3-Oxotetradecanoyl-[acp] + NADPH + H+ (R04566, EC 1.1.1.100). Catalysed by 3-oxoacyl-[acyl-carrier protein] reductase: 102578766, 102580300, 102587664, 102591367, PPS6.
23. (3R)-3-Hydroxytetradecanoyl-[acyl-carrier protein] <=> trans-Tetradec-2-enoyl-[acp]. (3R)-3-Hydroxytetradecanoyl-[acyl-carrier protein] <=> trans-Tetradec-2-enoyl-[acp] + H2O (R04568, EC 4.2.1.59). Catalysed by 3-hydroxyacyl-[acyl-carrier-protein] dehydratase: 102585835.
24. trans-Tetradec-2-enoyl-[acp] <=> Tetradecanoyl-[acp]. Tetradecanoyl-[acp] + NAD+ <=> trans-Tetradec-2-enoyl-[acp] + NADH + H+ (R04966, EC 1.3.1.9). Catalysed by enoyl-[acyl-carrier protein] reductase I: 102593496, 102606380. Alternatively: Tetradecanoyl-[acp] + NADP+ <=> trans-Tetradec-2-enoyl-[acp] + NADPH + H+ (R04967, EC 1.3.1.10, 1.3.1.-). Catalysed by enoyl-[acyl-carrier protein] reductase I: 102593496, 102606380; mitochondrial enoyl-[acyl-carrier protein] reductase / trans-2-enoyl-CoA reductase: 102596064, 102599768, 102601699, 102605504.
25. Tetradecanoyl-[acp] + Malonyl-[acyl-carrier protein] <=> 3-Oxohexadecanoyl-[acp]. Tetradecanoyl-[acp] + Malonyl-[acyl-carrier protein] <=> 3-Oxohexadecanoyl-[acp] + CO2 + Acyl-carrier protein (R04968, EC 2.3.1.179). Catalysed by 3-oxoacyl-[acyl-carrier-protein] synthase II: 102585413, 102590505, 102591472, 102602451, 102602484, 102605602, 102605843.
26. 3-Oxohexadecanoyl-[acp] <=> (3R)-3-Hydroxypalmitoyl-[acyl-carrier protein]. (3R)-3-Hydroxypalmitoyl-[acyl-carrier protein] + NADP+ <=> 3-Oxohexadecanoyl-[acp] + NADPH + H+ (R04543, EC 1.1.1.100). Catalysed by 3-oxoacyl-[acyl-carrier protein] reductase: 102578766, 102580300, 102587664, 102591367, PPS6.
27. (3R)-3-Hydroxypalmitoyl-[acyl-carrier protein] <=> trans-Hexadec-2-enoyl-[acp]. (3R)-3-Hydroxypalmitoyl-[acyl-carrier protein] <=> trans-Hexadec-2-enoyl-[acp] + H2O (R04544, EC 4.2.1.59). Catalysed by 3-hydroxyacyl-[acyl-carrier-protein] dehydratase: 102585835.
28. trans-Hexadec-2-enoyl-[acp] <=> Hexadecanoyl-[acp]. Hexadecanoyl-[acp] + NAD+ <=> trans-Hexadec-2-enoyl-[acp] + NADH + H+ (R04969, EC 1.3.1.9). Catalysed by enoyl-[acyl-carrier protein] reductase I: 102593496, 102606380. Alternatively: Hexadecanoyl-[acp] + NADP+ <=> trans-Hexadec-2-enoyl-[acp] + NADPH + H+ (R04970, EC 1.3.1.10, 1.3.1.-). Catalysed by enoyl-[acyl-carrier protein] reductase I: 102593496, 102606380; mitochondrial enoyl-[acyl-carrier protein] reductase / trans-2-enoyl-CoA reductase: 102596064, 102599768, 102601699, 102605504.

[beta-Oxidation (module M00087, complete in this genome)]
1. Palmitoyl-CoA <=> trans-Hexadec-2-enoyl-CoA. Palmitoyl-CoA + FAD <=> trans-Hexadec-2-enoyl-CoA + FADH2 (R01279, EC 1.3.3.6, 1.3.8.7). Catalysed by acyl-CoA oxidase: 102579351, 102581426, 102586848, 102587406, 102588328, 102592258; acyl-CoA dehydrogenase: 102587144, 102592751.
2. trans-Hexadec-2-enoyl-CoA <=> (S)-3-Hydroxyhexadecanoyl-CoA. (S)-3-Hydroxyhexadecanoyl-CoA <=> trans-Hexadec-2-enoyl-CoA + H2O (R04738, EC 4.2.1.17). Catalysed by enoyl-CoA hydratase: 102592794; enoyl-CoA hydratase/3-hydroxyacyl-CoA dehydrogenase: 102579434, 102586729, 102586890, 102587081, 102587367, 102596014, 102605537.
3. (S)-3-Hydroxyhexadecanoyl-CoA <=> 3-Oxopalmitoyl-CoA. (S)-3-Hydroxyhexadecanoyl-CoA + NAD+ <=> 3-Oxopalmitoyl-CoA + NADH + H+ (R04737, EC 1.1.1.211, 1.1.1.35). Catalysed by enoyl-CoA hydratase/3-hydroxyacyl-CoA dehydrogenase: 102579434, 102586729, 102586890, 102587081, 102587367, 102596014, 102605537.
4. 3-Oxopalmitoyl-CoA <=> Tetradecanoyl-CoA + Acetyl-CoA. Tetradecanoyl-CoA + Acetyl-CoA <=> CoA + 3-Oxopalmitoyl-CoA (R03991, EC 2.3.1.16). Catalysed by acetyl-CoA acyltransferase 1: 102578706, 102589894.
5. Tetradecanoyl-CoA <=> trans-Tetradec-2-enoyl-CoA. Tetradecanoyl-CoA + FAD <=> trans-Tetradec-2-enoyl-CoA + FADH2 (R03990, EC 1.3.3.6, 1.3.8.7). Catalysed by acyl-CoA oxidase: 102579351, 102581426, 102586848, 102587406, 102588328, 102592258; acyl-CoA dehydrogenase: 102587144, 102592751.
6. trans-Tetradec-2-enoyl-CoA <=> (S)-3-Hydroxytetradecanoyl-CoA. (S)-3-Hydroxytetradecanoyl-CoA <=> trans-Tetradec-2-enoyl-CoA + H2O (R04740, EC 4.2.1.17). Catalysed by enoyl-CoA hydratase: 102592794; enoyl-CoA hydratase/3-hydroxyacyl-CoA dehydrogenase: 102579434, 102586729, 102586890, 102587081, 102587367, 102596014, 102605537.
7. (S)-3-Hydroxytetradecanoyl-CoA <=> 3-Oxotetradecanoyl-CoA. (S)-3-Hydroxytetradecanoyl-CoA + NAD+ <=> 3-Oxotetradecanoyl-CoA + NADH (R04739, EC 1.1.1.211, 1.1.1.35). Catalysed by enoyl-CoA hydratase/3-hydroxyacyl-CoA dehydrogenase: 102579434, 102586729, 102586890, 102587081, 102587367, 102596014, 102605537.
8. 3-Oxotetradecanoyl-CoA <=> Lauroyl-CoA + Acetyl-CoA. Lauroyl-CoA + Acetyl-CoA <=> CoA + 3-Oxotetradecanoyl-CoA (R03858, EC 2.3.1.16). Catalysed by acetyl-CoA acyltransferase 1: 102578706, 102589894.
9. Lauroyl-CoA <=> 2-trans-Dodecenoyl-CoA. Lauroyl-CoA + FAD <=> 2-trans-Dodecenoyl-CoA + FADH2 (R03857, EC 1.3.3.6, 1.3.8.7). Catalysed by acyl-CoA oxidase: 102579351, 102581426, 102586848, 102587406, 102588328, 102592258; acyl-CoA dehydrogenase: 102587144, 102592751.
10. 2-trans-Dodecenoyl-CoA <=> (S)-3-Hydroxydodecanoyl-CoA. (S)-3-Hydroxydodecanoyl-CoA <=> 2-trans-Dodecenoyl-CoA + H2O (R04170, EC 4.2.1.17). Catalysed by enoyl-CoA hydratase: 102592794; enoyl-CoA hydratase/3-hydroxyacyl-CoA dehydrogenase: 102579434, 102586729, 102586890, 102587081, 102587367, 102596014, 102605537.
11. (S)-3-Hydroxydodecanoyl-CoA <=> 3-Oxododecanoyl-CoA. (S)-3-Hydroxydodecanoyl-CoA + NAD+ <=> 3-Oxododecanoyl-CoA + NADH + H+ (R04741, EC 1.1.1.211, 1.1.1.35). Catalysed by enoyl-CoA hydratase/3-hydroxyacyl-CoA dehydrogenase: 102579434, 102586729, 102586890, 102587081, 102587367, 102596014, 102605537.
12. 3-Oxododecanoyl-CoA <=> Decanoyl-CoA + Acetyl-CoA. Decanoyl-CoA + Acetyl-CoA <=> CoA + 3-Oxododecanoyl-CoA (R04742, EC 2.3.1.16). Catalysed by acetyl-CoA acyltransferase 1: 102578706, 102589894.
13. Decanoyl-CoA <=> trans-Dec-2-enoyl-CoA. Decanoyl-CoA + FAD <=> trans-Dec-2-enoyl-CoA + FADH2 (R04754, EC 1.3.3.6, 1.3.8.7). Catalysed by acyl-CoA oxidase: 102579351, 102581426, 102586848, 102587406, 102588328, 102592258; acyl-CoA dehydrogenase: 102587144, 102592751.
14. trans-Dec-2-enoyl-CoA <=> (S)-Hydroxydecanoyl-CoA. (S)-Hydroxydecanoyl-CoA <=> trans-Dec-2-enoyl-CoA + H2O (R04744, EC 4.2.1.17). Catalysed by enoyl-CoA hydratase: 102592794; enoyl-CoA hydratase/3-hydroxyacyl-CoA dehydrogenase: 102579434, 102586729, 102586890, 102587081, 102587367, 102596014, 102605537.
15. (S)-Hydroxydecanoyl-CoA <=> 3-Oxodecanoyl-CoA. (S)-Hydroxydecanoyl-CoA + NAD+ <=> 3-Oxodecanoyl-CoA + NADH + H+ (R04743, EC 1.1.1.211, 1.1.1.35). Catalysed by enoyl-CoA hydratase/3-hydroxyacyl-CoA dehydrogenase: 102579434, 102586729, 102586890, 102587081, 102587367, 102596014, 102605537.
16. 3-Oxodecanoyl-CoA <=> Octanoyl-CoA + Acetyl-CoA. Octanoyl-CoA + Acetyl-CoA <=> CoA + 3-Oxodecanoyl-CoA (R03778, EC 2.3.1.16). Catalysed by acetyl-CoA acyltransferase 1: 102578706, 102589894.
17. Octanoyl-CoA <=> trans-Oct-2-enoyl-CoA. Octanoyl-CoA + FAD <=> trans-Oct-2-enoyl-CoA + FADH2 (R03777, EC 1.3.3.6, 1.3.8.7). Catalysed by acyl-CoA oxidase: 102579351, 102581426, 102586848, 102587406, 102588328, 102592258; acyl-CoA dehydrogenase: 102587144, 102592751.
18. trans-Oct-2-enoyl-CoA <=> (S)-3-Hydroxyoctanoyl-CoA. (S)-3-Hydroxyoctanoyl-CoA <=> trans-Oct-2-enoyl-CoA + H2O (R04746, EC 4.2.1.17). Catalysed by enoyl-CoA hydratase: 102592794; enoyl-CoA hydratase/3-hydroxyacyl-CoA dehydrogenase: 102579434, 102586729, 102586890, 102587081, 102587367, 102596014, 102605537.
19. (S)-3-Hydroxyoctanoyl-CoA <=> 3-Oxooctanoyl-CoA. (S)-3-Hydroxyoctanoyl-CoA + NAD+ <=> 3-Oxooctanoyl-CoA + NADH + H+ (R04745, EC 1.1.1.211, 1.1.1.35). Catalysed by enoyl-CoA hydratase/3-hydroxyacyl-CoA dehydrogenase: 102579434, 102586729, 102586890, 102587081, 102587367, 102596014, 102605537.
20. 3-Oxooctanoyl-CoA <=> Hexanoyl-CoA + Acetyl-CoA. Hexanoyl-CoA + Acetyl-CoA <=> CoA + 3-Oxooctanoyl-CoA (R04747, EC 2.3.1.16). Catalysed by acetyl-CoA acyltransferase 1: 102578706, 102589894.
21. Hexanoyl-CoA <=> trans-Hex-2-enoyl-CoA. Hexanoyl-CoA + FAD <=> trans-Hex-2-enoyl-CoA + FADH2 (R04751, EC 1.3.3.6, 1.3.8.7). Catalysed by acyl-CoA oxidase: 102579351, 102581426, 102586848, 102587406, 102588328, 102592258; acyl-CoA dehydrogenase: 102587144, 102592751.
22. trans-Hex-2-enoyl-CoA <=> (S)-Hydroxyhexanoyl-CoA. (S)-Hydroxyhexanoyl-CoA <=> trans-Hex-2-enoyl-CoA + H2O (R04749, EC 4.2.1.17). Catalysed by enoyl-CoA hydratase: 102592794; enoyl-CoA hydratase/3-hydroxyacyl-CoA dehydrogenase: 102579434, 102586729, 102586890, 102587081, 102587367, 102596014, 102605537.
23. (S)-Hydroxyhexanoyl-CoA <=> 3-Oxohexanoyl-CoA. (S)-Hydroxyhexanoyl-CoA + NAD+ <=> 3-Oxohexanoyl-CoA + NADH + H+ (R04748, EC 1.1.1.211, 1.1.1.35). Catalysed by enoyl-CoA hydratase/3-hydroxyacyl-CoA dehydrogenase: 102579434, 102586729, 102586890, 102587081, 102587367, 102596014, 102605537.
24. 3-Oxohexanoyl-CoA <=> Butanoyl-CoA + Acetyl-CoA. Acetyl-CoA + Butanoyl-CoA <=> CoA + 3-Oxohexanoyl-CoA (R01177, EC 2.3.1.16, 2.3.1.9). Catalysed by acetyl-CoA C-acetyltransferase: 102597222, 102600847, 102601957; acetyl-CoA acyltransferase 1: 102578706, 102589894.
25. Butanoyl-CoA <=> Crotonoyl-CoA. Butanoyl-CoA + FAD <=> FADH2 + Crotonoyl-CoA (R01175, EC 1.3.3.6, 1.3.8.7). Catalysed by acyl-CoA oxidase: 102579351, 102581426, 102586848, 102587406, 102588328, 102592258; acyl-CoA dehydrogenase: 102587144, 102592751.
26. Crotonoyl-CoA <=> (S)-3-Hydroxybutanoyl-CoA. (S)-3-Hydroxybutanoyl-CoA <=> Crotonoyl-CoA + H2O (R03026, EC 4.2.1.17). Catalysed by enoyl-CoA hydratase: 102592794; enoyl-CoA hydratase/3-hydroxyacyl-CoA dehydrogenase: 102579434, 102586729, 102586890, 102587081, 102587367, 102596014, 102605537.
27. (S)-3-Hydroxybutanoyl-CoA <=> Acetoacetyl-CoA. (S)-3-Hydroxybutanoyl-CoA + NAD+ <=> Acetoacetyl-CoA + NADH + H+ (R01975, EC 1.1.1.35). Catalysed by enoyl-CoA hydratase/3-hydroxyacyl-CoA dehydrogenase: 102579434, 102586729, 102586890, 102587081, 102587367, 102596014, 102605537.
28. Acetoacetyl-CoA <=> Acetyl-CoA. 2 Acetyl-CoA <=> CoA + Acetoacetyl-CoA (R00238, EC 2.3.1.16, 2.3.1.9). Catalysed by acetyl-CoA C-acetyltransferase: 102597222, 102600847, 102601957; acetyl-CoA acyltransferase 1: 102578706, 102589894.

[Phytosterol biosynthesis, squalene 2,3-epoxide => campesterol/sitosterol (module M00917, complete in this genome)]
1. (S)-2,3-Epoxysqualene <=> Cycloartenol (R03200, EC 5.4.99.8). Catalysed by cycloartenol synthase: 102581012, 102594718, 102602455.
2. Cycloartenol <=> 24-Methylidenecycloartanol. Cycloartenol + S-Adenosyl-L-methionine <=> 24-Methylidenecycloartanol + S-Adenosyl-L-homocysteine (R07481, EC 2.1.1.41). Catalysed by sterol 24-C-methyltransferase: 102581721, 102589132.
3. 24-Methylidenecycloartanol <=> 3beta-Hydroxy-4beta,14alpha-dimethyl-9beta,19-cyclo-5alpha-ergost-24(24(1))-en-4alpha-carboxylate. 24-Methylidenecycloartanol + 6 Ferrocytochrome b5 + 3 Oxygen + 6 H+ <=> 3beta-Hydroxy-4beta,14alpha-dimethyl-9beta,19-cyclo-5alpha-ergost-24(24(1))-en-4alpha-carboxylate + 6 Ferricytochrome b5 + 4 H2O (R12377, EC 1.14.18.10). Catalysed by plant 4,4-dimethylsterol C-4alpha-methyl-monooxygenase: 102605717, 102606141.
4. 3beta-Hydroxy-4beta,14alpha-dimethyl-9beta,19-cyclo-5alpha-ergost-24(24(1))-en-4alpha-carboxylate <=> Cycloeucalenone. 3beta-Hydroxy-4beta,14alpha-dimethyl-9beta,19-cyclo-5alpha-ergost-24(24(1))-en-4alpha-carboxylate + NAD+ <=> Cycloeucalenone + NADH + CO2 + H+ (R12371, EC 1.1.1.418). Catalysed by plant 3beta-hydroxysteroid-4alpha-carboxylate 3-dehydrogenase: 102587792, 102596460, 102598251.
5. Cycloeucalenone <=> Cycloeucalenol. Reaction R12399. No gene is listed for this step.
6. Cycloeucalenol <=> Obtusifoliol (R03775, EC 5.5.1.9). Catalysed by cycloeucalenol cycloisomerase: 102603067.
7. Obtusifoliol <=> 4alpha-Methyl-5alpha-ergosta-8,14,24(28)-trien-3beta-ol. Obtusifoliol + 3 [Reduced NADPH---hemoprotein reductase] + 3 Oxygen <=> 4alpha-Methyl-5alpha-ergosta-8,14,24(28)-trien-3beta-ol + Formate + 3 [Oxidized NADPH---hemoprotein reductase] + 4 H2O (R05731, EC 1.14.14.154). Catalysed by sterol 14alpha-demethylase: 102601151.
8. 4alpha-Methyl-5alpha-ergosta-8,14,24(28)-trien-3beta-ol <=> 4alpha-Methylfecosterol. 4alpha-Methyl-5alpha-ergosta-8,14,24(28)-trien-3beta-ol + NADPH + H+ <=> 4alpha-Methylfecosterol + NADP+ (R07483, EC 1.3.1.70). Catalysed by Delta14-sterol reductase: 102595277.
9. 4alpha-Methylfecosterol <=> 24-Methylenelophenol (R07484, EC 5.3.3.5). Catalysed by cholestenol Delta-isomerase: SI1 (102577874).
10. 24-Methylenelophenol <=> 24-Ethylidenelophenol. S-Adenosyl-L-methionine + 24-Methylenelophenol <=> S-Adenosyl-L-homocysteine + 24-Ethylidenelophenol (R05776, EC 2.1.1.143). Catalysed by 24-methylenesterol C-methyltransferase: 102583931, 102589166, 102596628.
11. 24-Ethylidenelophenol <=> 4alpha-Carboxy-stigmasta-7,24(24(1))-dien-3beta-ol. 24-Ethylidenelophenol + 6 Ferrocytochrome b5 + 3 Oxygen + 6 H+ <=> 4alpha-Carboxy-stigmasta-7,24(24(1))-dien-3beta-ol + 6 Ferricytochrome b5 + 4 H2O (R12379, EC 1.14.18.11). Catalysed by plant 4alpha-monomethylsterol monooxygenase: 102589817, 102602168.
12. 4alpha-Carboxy-stigmasta-7,24(24(1))-dien-3beta-ol <=> Avenastenone. 4alpha-Carboxy-stigmasta-7,24(24(1))-dien-3beta-ol + NAD+ <=> Avenastenone + NADH + CO2 + H+ (R12376, EC 1.1.1.418). Catalysed by plant 3beta-hydroxysteroid-4alpha-carboxylate 3-dehydrogenase: 102587792, 102596460, 102598251.
13. Avenastenone <=> Delta7-Avenasterol. Reaction R12401. No gene is listed for this step.
14. Delta7-Avenasterol <=> 5-Dehydroavenasterol. Delta7-Avenasterol + 2 Ferrocytochrome b5 + Oxygen + 2 H+ <=> 5-Dehydroavenasterol + 2 Ferricytochrome b5 + 2 H2O (R07486, EC 1.14.19.20). Catalysed by Delta7-sterol 5-desaturase: 102587419, 102594482, 102602151.
15. 5-Dehydroavenasterol <=> Isofucosterol (R07487, EC 1.3.1.21). Catalysed by 7-dehydrocholesterol reductase: 102589505, StDWF5 (102604909).
16. Isofucosterol <=> beta-Sitosterol. Isofucosterol + NADPH + H+ <=> beta-Sitosterol + NADP+ (R07488, EC 1.3.1.-). Catalysed by Delta24-sterol reductase: StSSR2 (102584296), StSSR1 (102604696).
17. From the product of step 9: 24-Methylenelophenol <=> 3beta-Hydroxyergosta-7,24(24(1))-dien-4alpha-carboxylate. 24-Methylenelophenol + 6 Ferrocytochrome b5 + 3 Oxygen + 6 H+ <=> 3beta-Hydroxyergosta-7,24(24(1))-dien-4alpha-carboxylate + 6 Ferricytochrome b5 + 4 H2O (R12378, EC 1.14.18.11). Catalysed by plant 4alpha-monomethylsterol monooxygenase: 102589817, 102602168.
18. 3beta-Hydroxyergosta-7,24(24(1))-dien-4alpha-carboxylate <=> Episterone. 3beta-Hydroxyergosta-7,24(24(1))-dien-4alpha-carboxylate + NAD+ <=> Episterone + NADH + CO2 + H+ (R12375, EC 1.1.1.418). Catalysed by plant 3beta-hydroxysteroid-4alpha-carboxylate 3-dehydrogenase: 102587792, 102596460, 102598251.
19. Episterone <=> Episterol. Reaction R12400. No gene is listed for this step.
20. Episterol <=> 5-Dehydroepisterol. Episterol + 2 Ferrocytochrome b5 + Oxygen + 2 H+ <=> 5-Dehydroepisterol + 2 Ferricytochrome b5 + 2 H2O (R07491, EC 1.14.19.20). Catalysed by Delta7-sterol 5-desaturase: 102587419, 102594482, 102602151.
21. 5-Dehydroepisterol <=> 24-Methylenecholesterol (R07492, EC 1.3.1.21). Catalysed by 7-dehydrocholesterol reductase: 102589505, StDWF5.
22. 24-Methylenecholesterol <=> Campesterol. 24-Methylenecholesterol + NADPH + H+ <=> Campesterol + NADP+ (R07493, EC 1.3.1.-). Catalysed by Delta24-sterol reductase: StSSR2, StSSR1.

[Jasmonic acid biosynthesis (module M00113, complete in this genome)]
1. (9Z,12Z,15Z)-Octadecatrienoic acid <=> 13(S)-HPOT. (9Z,12Z,15Z)-Octadecatrienoic acid + Oxygen <=> 13(S)-HPOT (R07869, EC 1.13.11.12). Catalysed by lipoxygenase: 102583480, 102586366, 102588373, 102594007, LOX-H1 (102596122), 102596456, LOX-H3 (102597498).
2. 13(S)-HPOT <=> (9Z,15Z)-(13S)-12,13-Epoxyoctadeca-9,11,15-trienoic acid. 13(S)-HPOT <=> (9Z,15Z)-(13S)-12,13-Epoxyoctadeca-9,11,15-trienoic acid + H2O (R07863, EC 4.2.1.92). Catalysed by hydroperoxide dehydratase: AOS (102577479), aos3 (102584249), 102588560, aos1 (102589003).
3. (9Z,15Z)-(13S)-12,13-Epoxyoctadeca-9,11,15-trienoic acid <=> (9S,13S,15Z)-12-Oxophyto-10,15-dienoate (R03402, EC 5.3.99.6). Catalysed by allene oxide cyclase: 102577822.
4. (9S,13S,15Z)-12-Oxophyto-10,15-dienoate <=> (9S,13S,15Z)-12-Oxo-10,11-dihydrophyto-15-enoate. (9S,13S,15Z)-12-Oxo-10,11-dihydrophyto-15-enoate + NADP+ <=> (9S,13S,15Z)-12-Oxophyto-10,15-dienoate + NADPH + H+ (R03401, EC 1.3.1.42). Catalysed by 12-oxophytodienoic acid reductase: 102579615, 102579639, 102579964, 102585605, 102586989, 102588513, 102597899, 102598213, 102605467.
5. (9S,13S,15Z)-12-Oxo-10,11-dihydrophyto-15-enoate <=> OPC8-CoA. ATP + (9S,13S,15Z)-12-Oxo-10,11-dihydrophyto-15-enoate + CoA <=> AMP + Diphosphate + OPC8-CoA (R07887, EC 6.2.1.-). Catalysed by OPC-8:0 CoA ligase 1: 102581161, 102587118.
6. OPC8-CoA <=> trans-2-Enoyl-OPC8-CoA. OPC8-CoA + FAD <=> trans-2-Enoyl-OPC8-CoA + FADH2 (R07888, EC 1.3.3.6). Catalysed by acyl-CoA oxidase: 102579351, 102581426, 102586848, 102587406, 102588328, 102592258.
7. trans-2-Enoyl-OPC8-CoA => 3-Oxo-OPC8-CoA. 3-Hydroxy-OPC8-CoA <=> trans-2-Enoyl-OPC8-CoA + H2O (R07889, EC 4.2.1.17). Catalysed by enoyl-CoA hydratase/3-hydroxyacyl-CoA dehydrogenase: 102579434, 102586729, 102586890, 102587081, 102587367, 102596014, 102605537. Alternatively: 3-Hydroxy-OPC8-CoA + NAD+ <=> 3-Oxo-OPC8-CoA + NADH + H+ (R07890, EC 1.1.1.211, 1.1.1.35). Catalysed by enoyl-CoA hydratase/3-hydroxyacyl-CoA dehydrogenase: 102579434, 102586729, 102586890, 102587081, 102587367, 102596014, 102605537.
8. 3-Oxo-OPC8-CoA <=> OPC6-CoA. OPC6-CoA + Acetyl-CoA <=> CoA + 3-Oxo-OPC8-CoA (R07891, EC 2.3.1.16). Catalysed by acetyl-CoA acyltransferase 1: 102578706, 102589894.
9. OPC6-CoA <=> trans-2-Enoyl-OPC6-CoA. OPC6-CoA + FAD <=> trans-2-Enoyl-OPC6-CoA + FADH2 (R07892, EC 1.3.3.6). Catalysed by acyl-CoA oxidase: 102579351, 102581426, 102586848, 102587406, 102588328, 102592258.
10. trans-2-Enoyl-OPC6-CoA => 3-Oxo-OPC6-CoA. 3-Hydroxy-OPC6-CoA <=> trans-2-Enoyl-OPC6-CoA + H2O (R07893, EC 4.2.1.17). Catalysed by enoyl-CoA hydratase/3-hydroxyacyl-CoA dehydrogenase: 102579434, 102586729, 102586890, 102587081, 102587367, 102596014, 102605537. Alternatively: 3-Hydroxy-OPC6-CoA + NAD+ <=> 3-Oxo-OPC6-CoA + NADH + H+ (R07894, EC 1.1.1.211, 1.1.1.35). Catalysed by enoyl-CoA hydratase/3-hydroxyacyl-CoA dehydrogenase: 102579434, 102586729, 102586890, 102587081, 102587367, 102596014, 102605537.
11. 3-Oxo-OPC6-CoA <=> OPC4-CoA. OPC4-CoA + Acetyl-CoA <=> CoA + 3-Oxo-OPC6-CoA (R07895, EC 2.3.1.16). Catalysed by acetyl-CoA acyltransferase 1: 102578706, 102589894.
12. OPC4-CoA <=> trans-2-Enoyl-OPC4-CoA. OPC4-CoA + FAD <=> trans-2-Enoyl-OPC4-CoA + FADH2 (R07896, EC 1.3.3.6). Catalysed by acyl-CoA oxidase: 102579351, 102581426, 102586848, 102587406, 102588328, 102592258.
13. trans-2-Enoyl-OPC4-CoA => 3-Oxo-OPC4-CoA. 3-Hydroxy-OPC4-CoA <=> trans-2-Enoyl-OPC4-CoA + H2O (R07897, EC 4.2.1.17). Catalysed by enoyl-CoA hydratase/3-hydroxyacyl-CoA dehydrogenase: 102579434, 102586729, 102586890, 102587081, 102587367, 102596014, 102605537. Alternatively: 3-Hydroxy-OPC4-CoA + NAD+ <=> 3-Oxo-OPC4-CoA + NADH + H+ (R07898, EC 1.1.1.211, 1.1.1.35). Catalysed by enoyl-CoA hydratase/3-hydroxyacyl-CoA dehydrogenase: 102579434, 102586729, 102586890, 102587081, 102587367, 102596014, 102605537.
14. 3-Oxo-OPC4-CoA <=> (+)-7-Isojasmonic acid CoA. (+)-7-Isojasmonic acid CoA + Acetyl-CoA <=> CoA + 3-Oxo-OPC4-CoA (R07899, EC 2.3.1.16). Catalysed by acetyl-CoA acyltransferase 1: 102578706, 102589894.
15. (+)-7-Isojasmonic acid CoA <=> (+)-7-Isojasmonic acid. Reaction R07902. No gene is listed for this step.

[N-glycan precursor biosynthesis (module M00055, complete in this genome)]
1. Dolichyl phosphate <=> N-Acetyl-D-glucosaminyldiphosphodolichol. UDP-N-acetyl-alpha-D-glucosamine + Dolichyl phosphate <=> UMP + N-Acetyl-D-glucosaminyldiphosphodolichol (R05969, EC 2.7.8.15). Catalysed by UDP-N-acetylglucosamine--dolichyl-phosphate N-acetylglucosaminephosphotransferase: 102598418.
